# Tryptophan metabolism - Pseudomonas sp. DY-1
KEGG pathway psdy00380
Organism: Pseudomonas sp. DY-1 (Prokaryotes > Bacteria > other Gammaproteobacteria > Pseudomonas)
Derived from the reference map by orthology, which does not show that the pathway is active here.
Only part of this genome's gene assignments is listed here.
Class: Metabolism > Amino acid metabolism

Reactions:
3-Indoleacetonitrile => (Indol-3-yl)acetamide. (Indol-3-yl)acetamide <=> 3-Indoleacetonitrile + H2O (R04020, EC 4.2.1.84). Catalysed by nitrile hydratase subunit alpha: nthA (D6Z43_17415); nitrile hydratase subunit beta: nthB (D6Z43_17420).
2-Oxoadipate => Glutaryl-CoA. 2-Oxoadipate + CoA + NAD+ <=> Glutaryl-CoA + CO2 + NADH + H+ (R01933, EC 1.2.1.-). Catalysed by dihydrolipoyl dehydrogenase: lpdA (D6Z43_07385), lpdA (D6Z43_08995); 2-oxoglutarate dehydrogenase E2 component (dihydrolipoamide succinyltransferase): odhB (D6Z43_09000).
Crotonoyl-CoA => (S)-3-Hydroxybutanoyl-CoA. (S)-3-Hydroxybutanoyl-CoA <=> Crotonoyl-CoA + H2O (R03026, EC 4.2.1.17). Catalysed by 3-hydroxyacyl-CoA dehydrogenase / enoyl-CoA hydratase / 3-hydroxybutyryl-CoA epimerase / enoyl-CoA isomerase: fadB (D6Z43_09270).
(S)-3-Hydroxybutanoyl-CoA => Acetoacetyl-CoA. (S)-3-Hydroxybutanoyl-CoA + NAD+ <=> Acetoacetyl-CoA + NADH + H+ (R01975, EC 1.1.1.35). Catalysed by 3-hydroxyacyl-CoA dehydrogenase / enoyl-CoA hydratase / 3-hydroxybutyryl-CoA epimerase / enoyl-CoA isomerase: fadB.
